One subsystem of AGORA2 Enterococcus faecalis TX4000, a genome-scale metabolic model of Enterococcus faecalis TX4000, version 2.01: 22 reactions and 30 genes.

1. 5aizc decarboxylase, EC 4.1.1.21
   5-amino-1-(5-phospho-D-ribosyl)imidazole-4-carboxylate + proton → 5-amino-1-(5-phospho-D-ribosyl)imidazole + Carbon dioxide  (cytosol)
   Genes: (HMPREF9496_RS10800 and (HMPREF9496_RS10805 or HMPREF9496_RS03435)) or (HMPREF9496_RS03435 or HMPREF9496_RS10805) or HMPREF9496_RS10800 or WP_002355450.1

2. 5-Hydroxyisourate amidohydrolase
   5-Hydroxyisourate + Water ⇌ 5-Hydroxy-2-oxo-4-ureido-2,5-dihydro-1H-imidazole-5-carboxylate + proton  (cytosol)
   Genes: WP_002364044.1 or HMPREF9496_RS11140

3. 2-oxo-4-hydroxy-4-carboxy-5-ureidoimidazoline decarboxylase, EC 4.1.1.97
   5-Hydroxy-2-oxo-4-ureido-2,5-dihydro-1H-imidazole-5-carboxylate + proton → Allantoin + Carbon dioxide  (cytosol)
   Genes: WP_002355939.1

4. allantoinase, EC 3.5.2.5
   Allantoin + Water → allantoate + proton  (cytosol)
   Genes: HMPREF9496_RS05285

5. Adenosine Deaminase, EC 3.5.4.4
   Adenosine + Water + proton → Inosine + Ammonium  (cytosol)
   Genes: WP_002356163.1 or HMPREF9496_RS14365

6. Purine-Nucleoside Phosphorylase (Inosine), EC 2.4.2.1, 2.4.2.15
   Inosine + hydrogenphosphate ⇌ Hypoxanthine + alpha-D-Ribose 1-phosphate  (cytosol)
   Genes: (HMPREF9496_RS14305 or HMPREF9496_RS14300) or (WP_002356180.1 or WP_002359338.1)

7. Purine-Nucleoside Phosphorylase (Deoxyinosine), EC 2.4.2.1, 2.4.2.4
   Deoxyinosine + hydrogenphosphate ⇌ 2-Deoxy-D-ribose 1-phosphate + Hypoxanthine  (cytosol)
   Genes: (HMPREF9496_RS14300 or HMPREF9496_RS14305) or (WP_002356180.1 or WP_002359338.1)

8. Purine-Nucleoside Phosphorylase (Deoxyadenosine), EC 2.4.2.1
   2-deoxyadenosine + hydrogenphosphate ⇌ 2-Deoxy-D-ribose 1-phosphate + Adenine  (cytosol)
   Genes: (HMPREF9496_RS14300 or HMPREF9496_RS14305) or (WP_002356180.1 or WP_002359338.1)

9. Purine-Nucleoside Phosphorylase (Deoxyguanosine), EC 2.4.2.1, 2.4.2.4
   Deoxyguanosine + hydrogenphosphate ⇌ 2-Deoxy-D-ribose 1-phosphate + Guanine  (cytosol)
   Genes: (HMPREF9496_RS14305 or HMPREF9496_RS14300) or (WP_002359338.1 or WP_002356180.1)

10. Guanine Deaminase, EC 3.5.4.3
   Guanine + Water + proton → Ammonium + Xanthine  (cytosol)
   Genes: WP_002388316.1 or (WP_002356163.1 or HMPREF9496_RS14365)

11. Xanthine hydrolysis
   Water + Xanthine ⇌ 5-Ureido-4-imidazole carboxylate + proton  (cytosol)
   Genes: HMPREF9496_RS05350 or HMPREF9496_RS10070 or WP_002392100.1

12. 5-Ureido-4-imidazole carboxylate hydrolase
   5-Ureido-4-imidazole carboxylate + Water + 2 proton ⇌ 4-Amino-5-imidazolecarboxylic acid + Carbon dioxide + Ammonium  (cytosol)
   Genes: WP_002364800.1 or HMPREF9496_RS12870

13. xanthine phosphoribosyltransferase, EC 2.4.2.22, 2.4.2.8
   5-Phospho-alpha-D-ribose 1-diphosphate + Xanthine → Diphosphate + Xanthosine 5-phosphate  (cytosol)
   Genes: HMPREF9496_RS13950 or (WP_002356804.1 or HMPREF9496_RS03420)

14. Purine-Nucleoside Phosphorylase (Guanosine), EC 2.4.2.1, 2.4.2.15
   Guanosine + hydrogenphosphate ⇌ Guanine + alpha-D-Ribose 1-phosphate  (cytosol)
   Genes: (HMPREF9496_RS14300 or HMPREF9496_RS14305) or (WP_002356180.1 or WP_002359338.1)

15. Purine nucleoside:orthophosphate ribosyltransferase
   Nebularine + hydrogenphosphate ⇌ Purine + alpha-D-Ribose 1-phosphate  (cytosol)
   Genes: WP_002359338.1 or WP_002356180.1

16. Urate-3-ribonucleoside:orthophosphate D-ribosyltransferase
   hydrogenphosphate + Urate-3-ribonucleoside ⇌ alpha-D-Ribose 1-phosphate + Urate  (cytosol)
   Genes: HMPREF9496_RS14355 or WP_002356165.1

17. adenosine hydrolase, EC 3.2.2.8
   Adenosine + Water → Adenine + D-ribose  (cytosol)
   Genes: HMPREF9496_RS13520 or WP_002388369.1

18. N-Formiminoglycine hydroxylase
   N-Formimidoylglycine ⇌ 4-Imidazolone + Water + proton  (cytosol)
   Genes: WP_002392100.1 or HMPREF9496_RS10070 or HMPREF9496_RS05350

19. 5-Nucleotidase (IMP), EC 3.1.3.5, 3.1.3.99
   Water + IMP → Inosine + hydrogenphosphate  (cytosol)
   Genes: WP_002391838.1 or HMPREF9496_RS10190

20. Ureidoglycine aminohydrolase, EC 3.5.3.26
   Water + Ureidoglycine ⇌ Ammonium + (-)-Ureidoglycolate  (cytosol)
   Genes: WP_002364800.1 or HMPREF9496_RS12870

21. ureidoglycolate dehydrogenase, EC 1.1.1.154
   Nicotinamide adenine dinucleotide + (-)-Ureidoglycolate → proton + Nicotinamide adenine dinucleotide - reduced + Oxalureate  (cytosol)
   Genes: WP_002387891.1 or WP_002387891.1

22. (S)-urdglyc[c]:nad[c]P+ oxidoreductase, EC 1.1.1.154
   Nicotinamide adenine dinucleotide phosphate + (-)-Ureidoglycolate ⇌ proton + Nicotinamide adenine dinucleotide phosphate - reduced + Oxalureate  (cytosol)
   Genes: WP_002387891.1 or WP_002387891.1

Subsystem: Purine catabolism